One subsystem of AGORA2 Escherichia coli KTE202, a genome-scale metabolic model of Escherichia coli KTE202, version 2.01: 15 reactions and 21 genes.

- 5-amino-1-(5-phospho-D-ribosyl)imidazole + H2O → 4-Amino-5-hydroxymethyl-2-methylpyrimidine + glycolaldehyde + 0.5 O2 + phosphate in the cytosol. 4-amino-5-hydroxymethyl-2-methylpyrimidine synthetase, encoded by A15E_RS23390. MetaNetX MNXR80464.
- 4-Amino-5-hydroxymethyl-2-methylpyrimidine + ATP → 4-Amino-2-methyl-5-phosphomethylpyrimidine + ADP + H+ in the cytosol. hydroxymethylpyrimidine kinase (ATP) (EC 2.7.1.49), encoded by A15E_RS09815. MetaNetX MNXR2985.
- 4-Amino-2-methyl-5-phosphomethylpyrimidine + ATP → 2-Methyl-4-amino-5-hydroxymethylpyrimidine diphosphate + ADP in the cytosol. phosphomethylpyrimidine kinase (EC 2.7.4.7), encoded by 1181748.3.2940_18.peg. MetaNetX MNXR69768.
- 2-Methyl-4-amino-5-hydroxymethylpyrimidine diphosphate + 4-Methyl-5-(2-phosphoethyl)-thiazole + H+ → Diphosphate + Thiamin monophosphate in the cytosol. thiamine-phosphate diphosphorylase (EC 2.5.1.3), encoded by A15E_RS23395. MetaNetX MNXR55960.
- H2O + Thiamin monophosphate → phosphate + Thiamin in the cytosol. Thiamin Phosphatase (EC 3.1.3.1, 3.1.3.100, 3.1.3.2), no gene assigned. KEGG R02135; MetaNetX MNXR104823.
- ATP + Thiamin → ADP + H+ + Thiamin monophosphate in the cytosol. thiamine kinase (EC 2.7.1.89), encoded by A15E_RS15355 or WP_001116589.1.
- ATP + Thiamin monophosphate → ADP + Thiamine diphosphate in the cytosol. thiamine-phosphate kinase (EC 2.7.4.16), encoded by A15E_RS18805 or WP_000742109.1.
- 2-Methyl-4-amino-5-hydroxymethylpyrimidine diphosphate + 4-Methyl-5-[2-(phosphonooxy)ethyl]-1,3-thiazole-2-carboxylate + 2 H+ ⇌ CO2 + Diphosphate + Thiamin monophosphate in the cytosol. Thiamine-phosphate diphosphorylase, encoded by 1181748.3.19_5.peg.
- H2O + Thiamin → 4-Amino-5-hydroxymethyl-2-methylpyrimidine + 4-Methyl-5-(2-hydroxyethyl)-thiazole + H+ in the cytosol. thiaminase (EC 3.5.99.2), encoded by WP_001237072.1 or A15E_RS17345. MetaNetX MNXR5106.
- 4-Methyl-5-(2-hydroxyethyl)-thiazole + ATP → 4-Methyl-5-(2-phosphoethyl)-thiazole + ADP + H+ in the cytosol. hydroxyethylthiazole kinase (EC 2.7.1.50), encoded by A15E_RS09810 or WP_001195596.1. MetaNetX MNXR2946.
- 5-amino-1-(5-phospho-D-ribosyl)imidazole + H2O + NAD+ → 4-Amino-2-methyl-5-phosphomethylpyrimidine + 2 Formate + 3 H+ + NADH in the cytosol. 4-amino-2-methyl-5-phosphomethylpyrimidine synthetase, no gene assigned. MetaNetX MNXR68362.
- 5-amino-1-(5-phospho-D-ribosyl)imidazole + S-Adenosyl-L-methionine → 4-Amino-2-methyl-5-phosphomethylpyrimidine + carbon monoxide + 5-Deoxyadenosine + Formate + 2 H+ + L-methionine in the cytosol. 4-amino-2-methyl-5-phosphomethylpyrimidine synthetase, encoded by 1181748.3.20_16.peg.
- Adenylyl-[ThiS protein] + S-sulfanylcysteine-[IscS protein] + NADPH ⇌ AMP + HS-[IscS protein] + NADP+ + Thiocarboxy-[ThiS protein] in the cytosol. tRNA uracil 4-sulfurtransferase, encoded by 1181748.3.1020_15.peg.
- 1-deoxy-D-xylulose 5-phosphate + Iminoglycine + Thiocarboxy-[ThiS protein] ⇌ 2-[(2R,5Z)-2-Carboxy-4-methylthiazol-5(2H)-ylidene]ethyl phosphate + 2 H2O + H+ + [ThiS protein] in the cytosol. Thiazole synthase, encoded by 1181748.3.16.peg.
- ATP + L-cysteine + 1-deoxy-D-xylulose 5-phosphate + L-tyrosine → 4-Hydroxy-benzyl alcohol + 4-Methyl-5-(2-phosphoethyl)-thiazole + L-alanine + AMP + CO2 + H2O + H+ + Diphosphate in the cytosol. thiazole phosphate synthesis, encoded by A15E_RS23410 and unknown gene and A15E_RS23400 and unknown gene and WP_000144587.1 and (WP_001166230.1 or A15E_RS23405). MetaNetX MNXR69971.

Genes: A15E_RS23390, 1181748.3.20_16.peg, 1181748.3.16.peg, A15E_RS09810, WP_001195596.1, A15E_RS09815, 1181748.3.2940_18.peg, 1181748.3.1020_15.peg, A15E_RS23410, A15E_RS23400, WP_000144587.1, WP_001166230.1, A15E_RS23405, A15E_RS15355, WP_001116589.1, WP_001237072.1, A15E_RS17345, A15E_RS18805, WP_000742109.1, A15E_RS23395, 1181748.3.19_5.peg

Subsystem: Thiamine metabolism